One subsystem of AGORA2 Bacillus cereus ATCC 14579, a genome-scale metabolic model of Bacillus cereus ATCC 14579, version 2.01: 3 reactions and 5 genes.

- D-Glycero-D-manno-heptose 1,7-bisphosphate + H2O -> D-Glycero-D-manno-heptose 1-phosphate + phosphate in the cytosol. D-glycero-D-manno-heptose 1,7-bisphosphate phosphatase (EC 3.1.3.82, 3.1.3.83), encoded by BC2182.
- CTP + 3-Deoxy-D-manno-2-octulosonate -> CMP-3-deoxy-D-manno-octulosonate + Diphosphate in the cytosol. 3-deoxy-manno-octulosonate cytidylyltransferase (EC 2.7.7.38), encoded by NP_833541.1 or BC3820.
- dTDP-4-dehydro-6-deoxy-L-mannose(2-) + H+ + NADPH <-> dTDP-L-rhamnose + NADP+ in the cytosol. dTDP-4-dehydrorhamnose reductase, reversible (EC 1.1.1.133), encoded by (NP_830999.1 or BC1215) or (BC1215 or NP_830999.1).

Genes: BC2182, NP_833541.1, BC3820, NP_830999.1, BC1215

Subsystem: Lipopolysaccharide biosynthesis